KBase model GCF_001518815.1: Oxidative Phosphorylation
Organism: Pseudomonas oryzihabitans
11 reactions and 32 genes.
The model file names no subsystems; reactions are grouped by the subsystem or pathway that their identifiers have in BiGG, VMH, KEGG or MetaCyc, so a group may be only a fragment of its pathway.

1. hydrogenase (ubiquinone-8: 2 protons), EC 1.18.99.1
   2 H+ [cytosol] + H2 [cytosol] + Ubiquinone-8 [cytosol] => 2 H+ [extracellular space] + Ubiquinol-8 [cytosol]
   Genes: APT59_RS04745 and APT59_RS13310

2. succinate dehyrdogenase
   FADH2 + Ubiquinone-8 => FAD + H+ + Ubiquinol-8  (cytosol)
   Genes: (APT59_RS06975 and APT59_RS06970) or APT59_RS06960 or APT59_RS06965

3. quinone reductase, EC 1.6.5.2, 1.6.5.3
   NADH + H+ + 2-Demethylmenaquinone 8 => NAD + 2-Demethylmenaquinol 8  (cytosol)
   Genes: APT59_RS17075 or APT59_RS13055

4. Glucose dehydrogenase (ubiquinone-8 as acceptor)
   H2O [cytosol] + D-Glucose [cytosol] + Ubiquinone-8 [extracellular space] => H+ [cytosol] + GLCN [cytosol] + Ubiquinol-8 [extracellular space]
   Genes: APT59_RS12490 and APT59_RS19205

5. NAD(P) transhydrogenase, EC 1.6.1.1
   NADH [cytosol] + NADP [cytosol] + 2 H+ [extracellular space] <=> NAD [cytosol] + NADPH [cytosol] + 2 H+ [cytosol]
   Genes: (APT59_RS18395 and APT59_RS18385 and APT59_RS18390) or APT59_RS16545

6. formate dehydrogenase (quinone-8: 2 protons), EC 1.2.2.1
   Formate [cytosol] + 3 H+ [cytosol] + Ubiquinone-8 [cytosol] => CO2 [cytosol] + 2 H+ [extracellular space] + Ubiquinol-8 [cytosol]
   Genes: APT59_RS16685 and APT59_RS16680 and APT59_RS16695 and APT59_RS16690

7. Nitrate reductase (Ubiquinol-8), EC 1.7.99.4
   2 H+ [cytosol] + Nitrate [cytosol] + Ubiquinol-8 [cytosol] => H2O [cytosol] + 2 H+ [extracellular space] + Nitrite [cytosol] + Ubiquinone-8 [cytosol]
   Genes: APT59_RS05775

8. Nitrate reductase (Menaquinol-8)
   2 H+ [cytosol] + Nitrate [cytosol] + Menaquinol 8 [cytosol] <=> H2O [cytosol] + 2 H+ [extracellular space] + Nitrite [cytosol] + Menaquinone 8 [cytosol]
   Genes: APT59_RS05780 or APT59_RS05775

9. NADH dehydrogenase (menaquinone-8 & 0 protons), EC 1.6.5.3
   NADH + H+ + Menaquinone 8 => NAD + Menaquinol 8  (cytosol)
   Genes: APT59_RS17075 or APT59_RS13055

10. cytochrome oxidase bd (menaquinol-8: 2 protons)
   0.5 O2 [cytosol] + 2 H+ [cytosol] + Menaquinol 8 [cytosol] => H2O [cytosol] + 2 H+ [extracellular space] + Menaquinone 8 [cytosol]
   Genes: APT59_RS16465 or (APT59_RS17795 and APT59_RS12250) or (APT59_RS04745 and APT59_RS13310) or APT59_RS16470 or (APT59_RS17805 and APT59_RS12260) or (APT59_RS04750 and APT59_RS13315) or APT59_RS06960 or (APT59_RS12265 and APT59_RS17810) or APT59_RS17800

11. glycerol-3-phosphate dehydrogenase (menaquinone-8), EC 1.1.99.5
   Glycerol-3-phosphate + Menaquinone 8 => Glycerone-phosphate + Menaquinol 8  (cytosol)
   Genes: APT59_RS08295

Genes: APT59_RS04745, APT59_RS13310, APT59_RS06975, APT59_RS06970, APT59_RS06960, APT59_RS06965, APT59_RS17075, APT59_RS13055, APT59_RS12490, APT59_RS19205, APT59_RS18395, APT59_RS18385, APT59_RS18390, APT59_RS16545, APT59_RS16685, APT59_RS16680, APT59_RS16695, APT59_RS16690, APT59_RS08295, APT59_RS05780, APT59_RS05775, APT59_RS16465, APT59_RS17795, APT59_RS12250, APT59_RS16470, APT59_RS17805, APT59_RS12260, APT59_RS04750, APT59_RS13315, APT59_RS12265, APT59_RS17810, APT59_RS17800